Lipopolysaccharide Biosynthesis / Recycling in an organism or community that the file does not name
Subsystem of GintestinalisAssemblageAWB (maureencarey/paradigm), a genome-scale metabolic model of an organism or community that the file does not name. It holds 16 reactions and 5 genes.
The model file names no subsystems; reactions are grouped by the subsystem or pathway that their identifiers have in BiGG, VMH, KEGG or MetaCyc, so a group may be only a fragment of its pathway.

- ADP-D-glycero-D-manno-heptose -> ADP-L-glycero-D-manno-heptose in the cytoplasm. ADP-D-glycero-D-manno-heptose epimerase (EC 5.1.3.20), encoded by GL50803_7982-t26_1-p1.
- ATP [cytoplasm] + Phosphoethanolamine KDO(2)-lipid (A) [extracellular] + H2O [cytoplasm] -> ADP [cytoplasm] + Phosphoethanolamine KDO(2)-lipid (A) [cytoplasm] + H+ [cytoplasm] + Phosphate [cytoplasm]. Phosphoethanolamine lipid A transport via ABC system (periplasm to extracellular), encoded by GL50803_16575-t26_1-p1.
- ATP [cytoplasm] + H2O [cytoplasm] + KDO(2)-lipid IV(A) [extracellular] -> ADP [cytoplasm] + H+ [cytoplasm] + KDO(2)-lipid IV(A) [cytoplasm] + Phosphate [cytoplasm]. KDO(2)-lipid IV A transport via ABC system (periplasm to extracellular), encoded by GL50803_16575-t26_1-p1.
- ATP [cytoplasm] + (enterobacterial common antigen)x4 core oligosaccharide lipid A [extracellular] + H2O [cytoplasm] -> ADP [cytoplasm] + (enterobacterial common antigen)x4 core oligosaccharide lipid A [cytoplasm] + H+ [cytoplasm] + Phosphate [cytoplasm]. Enterobacterial common antigen (x4) core oligosaccharide lipid A transport via ABC system (periplasm to extracellular), encoded by GL50803_16575-t26_1-p1.
- ATP [cytoplasm] + H2O [cytoplasm] + Heptosyl-glucosyl-heptosyl-heptosyl-kdo2-lipidA [cytoplasm] -> ADP [cytoplasm] + H+ [cytoplasm] + Heptosyl-glucosyl-heptosyl-heptosyl-kdo2-lipidA [extracellular] + Phosphate [cytoplasm]. Geobacter metallireucens modelified lipid A transport via ABC system (periplasm), encoded by GL50803_17132-t26_1-p1.
- ATP [cytoplasm] + H2O [cytoplasm] + Heptosyl-glucosyl-heptosyl-heptosyl-kdo2-lipidA (glucosediamine) [cytoplasm] -> ADP [cytoplasm] + H+ [cytoplasm] + Heptosyl-glucosyl-heptosyl-heptosyl-kdo2-lipidA (glucosediamine) [extracellular] + Phosphate [cytoplasm]. Geobacter metallireucens modelified lipid A transport via ABC system (periplasm), encoded by GL50803_17132-t26_1-p1.
- ATP [cytoplasm] + H2O [cytoplasm] + (O16 antigen)x4 core oligosaccharide lipid A [extracellular] -> ADP [cytoplasm] + H+ [cytoplasm] + (O16 antigen)x4 core oligosaccharide lipid A [cytoplasm] + Phosphate [cytoplasm]. O16 antigen (x4) core oligosaccharide lipid A transport via ABC system (periplasm to extracellular), encoded by GL50803_16575-t26_1-p1.
- ATP [cytoplasm] + Core oligosaccharide lipid A diphosphate [extracellular] + H2O [cytoplasm] -> ADP [cytoplasm] + Core oligosaccharide lipid A diphosphate [cytoplasm] + H+ [cytoplasm] + Phosphate [cytoplasm]. Core oligosaccharide lipid A diphosphate transport via ABC system (periplasm to extracellular), encoded by GL50803_16575-t26_1-p1.
- 4-Amino-4-deoxy-L-arabinose modified core oligosaccharide lipid A [extracellular] + ATP [cytoplasm] + H2O [cytoplasm] -> 4-Amino-4-deoxy-L-arabinose modified core oligosaccharide lipid A [cytoplasm] + ADP [cytoplasm] + H+ [cytoplasm] + Phosphate [cytoplasm]. Arabinose modified core oligosaccharide lipid A transport via ABC system (periplasm to extracellular), encoded by GL50803_16575-t26_1-p1.
- Periplasmic lipid A binding protein + 1' Phosphoethanolamin lipidIVa -> 1' Phosphoethanolamin lipidIVa in the extracellular. Phosphoethanolamine lipid IVa transport via vector periplasm to extracellular, encoded by GL50803_16575-t26_1-p1.
- ATP [cytoplasm] + H2O [cytoplasm] + KDO(2)-lipid (A) [extracellular] -> ADP [cytoplasm] + H+ [cytoplasm] + KDO(2)-lipid (A) [cytoplasm] + Phosphate [cytoplasm]. Lipid A transport via ABC system (periplasm to extracellular), encoded by GL50803_16575-t26_1-p1.
- ATP [cytoplasm] + H2O [cytoplasm] + KDO(2)-lipid (A) [cytoplasm] -> ADP [cytoplasm] + H+ [cytoplasm] + KDO(2)-lipid (A) [extracellular] + Phosphate [cytoplasm]. Lipid A transport via ABC system (periplasm), encoded by GL50803_115052-t26_1-p1 or GL50803_17132-t26_1-p1 or GL50803_17315-t26_1-p1.
- ATP [cytoplasm] + H2O [cytoplasm] + Cold adapted KDO(2)-lipid (A) [extracellular] -> ADP [cytoplasm] + H+ [cytoplasm] + Cold adapted KDO(2)-lipid (A) [cytoplasm] + Phosphate [cytoplasm]. Cold lipid A transport via ABC system (periplasm to extracellular), encoded by GL50803_16575-t26_1-p1.
- ATP [cytoplasm] + H2O [cytoplasm] + Cold adapted KDO(2)-lipid (A) [cytoplasm] -> ADP [cytoplasm] + H+ [cytoplasm] + Cold adapted KDO(2)-lipid (A) [extracellular] + Phosphate [cytoplasm]. Lipid (cold) A transport via ABC system (periplasm), encoded by GL50803_115052-t26_1-p1 or GL50803_17315-t26_1-p1.
- ATP [cytoplasm] + Core oligosaccharide lipid A [cytoplasm] + H2O [cytoplasm] -> ADP [cytoplasm] + Core oligosaccharide lipid A [extracellular] + H+ [cytoplasm] + Phosphate [cytoplasm]. Core oligosaccharide lipid A transport via ABC system (periplasm), encoded by GL50803_115052-t26_1-p1 or GL50803_17315-t26_1-p1.
- ATP [cytoplasm] + Core oligosaccharide lipid A [extracellular] + H2O [cytoplasm] -> ADP [cytoplasm] + Core oligosaccharide lipid A [cytoplasm] + H+ [cytoplasm] + Phosphate [cytoplasm]. Core oligosaccharide lipid A transport via ABC system (periplasm to extracellular), encoded by GL50803_16575-t26_1-p1.